One subsystem of Model Exported from COBRA Toolbox (emilpaulitz/PCM), a genome-scale metabolic model of an organism or community that the file does not name: 4 reactions and 7 genes.

1. D-glucose-6-phosphate:NADP+ 1-oxidoreductase, EC 1.1.1.49
   NADP+ + D-Glucose 6-phosphate -> NADPH + 3 H+, proton + Glucono-delta-lactone-6-phosphate  (chloroplast)
   Genes: lcl_JAAGAX010000014.1_prot_KAF2292437.1_978 or lcl_JAAGAX010000014.1_prot_KAF2292439.1_980 or lcl_JAAGAX010000014.1_prot_KAF2292913.1_1179

2. 6-Phosphogluconolactonase, EC 3.1.1.31
   H2O, water + Glucono-delta-lactone-6-phosphate -> H+, proton + 6-Phospho-D-gluconate  (chloroplast)
   Genes: GH714_031858 or GH714_032041
   KEGG R02035

3. 6PG dehydrogenase, EC 1.1.1.44
   NAD+ + 6-Phospho-D-gluconate <-> NADH + CO2, carbon dioxide + Ribulose 5-phosphate  (chloroplast)
   Genes: lcl_JAAGAX010000005.1_prot_KAF2313408.1_2423 or lcl_JAAGAX010000011.1_prot_KAF2297618.1_1010
   KEGG R01528

4. 6PG dehydrogenase, EC 1.1.1.44
   NADP+ + 6-Phospho-D-gluconate <-> NADPH + CO2, carbon dioxide + Ribulose 5-phosphate  (chloroplast)
   Genes: lcl_JAAGAX010000005.1_prot_KAF2313408.1_2423 or lcl_JAAGAX010000011.1_prot_KAF2297618.1_1010
   KEGG R01528

Genes: lcl_JAAGAX010000014.1_prot_KAF2292437.1_978, lcl_JAAGAX010000014.1_prot_KAF2292439.1_980, lcl_JAAGAX010000014.1_prot_KAF2292913.1_1179, lcl_JAAGAX010000005.1_prot_KAF2313408.1_2423, lcl_JAAGAX010000011.1_prot_KAF2297618.1_1010, GH714_031858, GH714_032041

Subsystem: MetaCyc:pentose phosphate pathway (oxidative branch) I